SAG_AAA023D18_SEED_model (celawson87/reverseEcology): Histidine metabolism
Organism: an organism or community that the file does not name
5 reactions and 8 genes.
The model file names no subsystems; reactions are grouped by the subsystem or pathway that their identifiers have in BiGG, VMH, KEGG or MetaCyc, so a group may be only a fragment of its pathway.

reaction | equation | compartment | EC | gene rule | PMID
rxn02160_c0: L-Histidinol-phosphate phosphohydrolase | H2O + L-histidinol-phosphate => L-Histidinol + H+ + Phosphate | cytosol_0 | 3.1.3.15 | kb|g.236152.CDS.231 | -
rxn02159_c0: L-Histidinol:NAD+ oxidoreductase | L-Histidinol + NAD <=> L-Histidinal + H+ + NADH | cytosol_0 | 1.1.1.23 | kb|g.236152.CDS.255 | -
rxn00863_c0: L-Histidinal:NAD+ oxidoreductase | L-Histidinal + H2O + NAD => 2 H+ + L-Histidine + NADH | cytosol_0 | 1.1.1.23 | kb|g.236152.CDS.255 | -
rxn02853_c0: Imidazole acetaldehyde:NAD+ oxidoreductase | Imidazole acetaldehyde + H2O + NAD => 2 H+ + NADH + 4-Imidazoleacetate | cytosol_0 | 1.2.1.3 | kb|g.236152.CDS.413 or kb|g.236152.CDS.115 or kb|g.236152.CDS.740 or kb|g.236152.CDS.412 or kb|g.236152.CDS.355 | -
rxn03175_c0: N-(5'-Phospho-D-ribosylformimino)-5-amino-1- | phosphoribosylformiminoaicar-phosphate <=> phosphoribulosylformimino-AICAR-phosphate | cytosol_0 | 5.3.1.16 | kb|g.236152.CDS.232 | -

Genes: kb|g.236152.CDS.231, kb|g.236152.CDS.413, kb|g.236152.CDS.115, kb|g.236152.CDS.740, kb|g.236152.CDS.412, kb|g.236152.CDS.355, kb|g.236152.CDS.232, kb|g.236152.CDS.255